One subsystem of 2420308.3 (emmamglass/PATHGENN), a genome-scale metabolic model of Streptococcus sp. FDAARGOS_520: 6 reactions and 3 genes.
The model file names no subsystems; reactions are grouped by the subsystem or pathway that their identifiers have in BiGG, VMH, KEGG or MetaCyc, so a group may be only a fragment of its pathway.
Gene identifiers with a prefix, such as san:gbs1264, appear to be sequence matches in KEGG and can belong to other species.

1. (S)-2-Hydroxy-2-Methyl-3-Oxobutanoate Carboxy-Lyase, EC 4.1.1.5
   (2S)-2-hydroxy-2-methyl-3-oxobutanoate + H+ -> (-)-acetoin + CO2  (cytosol)
   Genes: san:gbs1264

2. (R)-Acetoin:NAD+ oxidoreductase, EC 1.1.1.303
   NAD + (-)-acetoin <-> NADH + H+ + DTYL  (cytosol)
   Genes: sag:SAG0523

3. Acetoin:NAD+ oxidoreductase, EC 1.1.1.-, 1.1.1.304, 1.1.1.5
   ACTN + NAD <-> DTYL + NADH + H+  (cytosol)
   Genes: sag:SAG0523

4. butanal dehydrogenase, EC 1.2.1.10, 1.2.1.57, 1.2.1.87
   Butanal + NAD + CoA <-> Butyryl-CoA + NADH + H+  (cytosol)
   Genes: sag:SAG0053

5. (S,S)-Butane-2,3-diol:NAD+ oxidoreductase, EC 1.1.1.76
   (S,S)-2,3-Butanediol + NAD <-> NADH + H+ + ACTN  (cytosol)
   Genes: sag:SAG0523

6. (R,R)-Butane-2,3-diol:NAD+ oxidoreductase, EC 1.1.1.4
   BDOH + NAD <-> NADH + H+ + ACTN  (cytosol)
   Genes: sag:SAG0523

Genes: san:gbs1264, sag:SAG0053, sag:SAG0523

Subsystem: Butanoate metabolism